Bacteroides intestinalis 341, DSM 17393 (cgj-tang/MAMBO_MCMC_run): Aminosugar metabolism
Organism: Bacteroides intestinalis
5 reactions and 8 genes.
The model file names no subsystems; reactions are grouped by the subsystem or pathway that their identifiers have in BiGG, VMH, KEGG or MetaCyc, so a group may be only a fragment of its pathway.

1. N-acetylglucosamine 2-epimerase (ACGAM2E), EC 5.1.3.8
   N-acetyl-D-glucosamine <-> N-acetyl-D-mannosamine  (cytosol)
   Genes: 0000000.0.peg.2564 [g33] or 0000000.0.peg.491 [g34]

2. N-acetylneuraminate synthase (ACNAMS), EC 2.5.1.56, 4.1.3.19
   N-acetyl-D-mannosamine + H2O + Phosphoenolpyruvate -> N-acetylneuraminate + phosphate  (cytosol)
   Genes: 0000000.0.peg.1404 [g43] or 0000000.0.peg.2526 [g44]

3. CMP sialic acid synthase (CMPSAS), EC 2.7.7.43
   N-acetylneuraminate + CTP -> CMP-N-acetyl-beta-neuraminate(2-) + Diphosphate  (cytosol)
   Genes: 0000000.0.peg.2529 [g197]

4. UDP-N-acetyl-D-glucosamine 2-epimerase (Hydrolysis) (UAG2EMA), EC 5.1.3.14
   H2O + UDP-N-acetyl-alpha-D-glucosamine(2-) <-> N-acetyl-D-mannosamine + H+ + UDP  (cytosol)
   Genes: 0000000.0.peg.2438 [g713] or 0000000.0.peg.2508 [g714]

5. UDP-N-acetylglucosamine 1-carboxyvinyltransferase (EC 2.5.1.7) (UAGCVT_r)
   Phosphoenolpyruvate + UDP-N-acetyl-alpha-D-glucosamine(2-) <-> phosphate + UDP-N-acetyl-3-O-(1-carboxyvinyl)-D-glucosamine  (cytosol)
   Genes: 0000000.0.peg.4662 [g723]